Cardiolipin Biosynthesis CL(12:0/20:1(13Z)/20:1(13Z)/20:1(11Z)) (PW008053)

Organism: Saccharomyces cerevisiae S288C
Source: YMDB

Proteins
Probable 1-acyl-sn-glycerol-3-phosphate acyltransferase (SLC1, YDL052C, P33333); Glycerol-3-phosphate O-acyltransferase 1 (GPT1, YBL011W, P32784); Glycerol-3-phosphate O-acyltransferase 2 (GPT2, YKR067W, P36148); Lysophospholipid acyltransferase (ALE1, YOR175C, Q08548); CDP-diacylglycerol--glycerol-3-phosphate 3-phosphatidyltransferase (PGS1, YCL004W, P25578); Phosphatidate cytidylyltransferase (CDS1, YBR029C, P38221); Cardiolipin synthase (CRD1, YDL142C, Q07560); Lipase 5 (TGL5, YOR081C, Q12043); Lipase 4 (TGL4, YKR089C, P36165); Phosphatidylglycerophosphatase GEP4, mitochondrial (GEP4, YHR100C, P38812); Taz1p (N1NWI7); Cld1p (N1P9W4); Mitochondrial distribution and morphology protein 35 (MDM35, YKL053C-A, O60200); Mitochondrial distribution and morphology protein 10 (MDM10, YAL010C, P18409); Maintenance of mitochondrial morphology protein 1 (MMM1, YLL006W, P41800); Mitochondrial distribution and morphology protein 34 (MDM34, YGL219C, P53083); Phosphatidate cytidylyltransferase, mitochondrial (TAM41, YGR046W, P53230); Protein UPS1, mitochondrial (UPS1, YLR193C, Q05776); Lysophosphatidic acid:oleoyl-CoA acyltransferase 1 (LOA1, YPR139C, Q06508); Mitochondrial distribution and morphology protein 12 (MDM12, YOL009C, Q92328)

Metabolites
Coenzyme A; Glycerol 3-phosphate; Pyrophosphate; LPA(16:0/0:0); Cytidine triphosphate; Palmityl-CoA; Dihydroxyacetone phosphate; Cytidine monophosphate; NADPH; NADP; hexadec-2-enoyl-CoA; palmitoyl-CoA; hydron; water; phosphate; PA(16:0/16:1(9Z)); CL(12:0/20:1(13Z)/20:1(13Z)/20:1(11Z)); 1-MLCL(0:0/16:0/16:0/16:0); 2-MLCL(16:0/16:0/16:0/0:0); CDP-DG(12:0/20:1(13Z)); CDP-DG(20:1(13Z)/20:1(11Z)); PA(12:0/20:1(13Z)); PGP(12:0/20:1(13Z)); PG(12:0/20:1(13Z)); Glycerone phosphate

Reactions of these enzymes among the pathway's metabolites
1. PA(12:0/20:1(13Z)) + Hydrogen Ion + Cytidine triphosphate => Pyrophosphate + CDP-DG(12:0/20:1(13Z)); enzyme: Phosphatidate cytidylyltransferase (CDS1), Phosphatidate cytidylyltransferase, mitochondrial (TAM41)
2. CDP-DG(12:0/20:1(13Z)) + Glycerol 3-phosphate => PGP(12:0/20:1(13Z)) + Hydrogen Ion + Cytidine monophosphate; enzyme: CDP-diacylglycerol--glycerol-3-phosphate 3-phosphatidyltransferase (PGS1)
3. PGP(12:0/20:1(13Z)) + Water => Phosphate + PG(12:0/20:1(13Z)); enzyme: Phosphatidylglycerophosphatase GEP4, mitochondrial (GEP4)
4. PG(12:0/20:1(13Z)) + CDP-DG(20:1(13Z)/20:1(11Z)) => Cytidine monophosphate + Hydrogen Ion + CL(12:0/20:1(13Z)/20:1(13Z)/20:1(11Z)); enzyme: Cardiolipin synthase (CRD1)
5. CL(12:0/20:1(13Z)/20:1(13Z)/20:1(11Z)) => 1-MLCL(0:0/16:0/16:0/16:0); enzyme: Cld1p (N1P9W4)
6. 2-MLCL(16:0/16:0/16:0/0:0) => CL(12:0/20:1(13Z)/20:1(13Z)/20:1(11Z)); enzyme: Taz1p (N1NWI7)